Glycine, serine and threonine metabolism in Aliarcobacter butzleri RM4018
Subsystem of 367737.6 (emmamglass/PATHGENN), a genome-scale metabolic model of Aliarcobacter butzleri RM4018. It holds 22 reactions and 25 genes.
The model file names no subsystems; reactions are grouped by the subsystem or pathway that their identifiers have in BiGG, VMH, KEGG or MetaCyc, so a group may be only a fragment of its pathway.
Identifiers like bfd:NCTC4823_03395 are KEGG genes, often of other species, which seem to stand in for this genome's matching genes.

1. R09800, EC 3.5.4.44
   Ectoine + H2O ⇌ (2S)-2-acetamido-4-aminobutanoate  (cytosol)
   Genes: bfd:NCTC4823_03395

2. N2-acetyl-L-2,4-diaminobutanoate amidohydrolase, EC 3.5.1.-, 3.5.1.125
   H2O + (2S)-2-acetamido-4-aminobutanoate ⇌ L-2,4-Diaminobutyrate + Acetate  (cytosol)
   Genes: tsn:W908_05910 or deq:XM25_03290

3. L-O-Phosphoserine phosphohydrolase, EC 3.1.3.3
   phosphoserine + H2O → Phosphate + L-Serine  (cytosol)
   Genes: fbu:UJ101_01350 or abu:Abu_0221

4. L-Serine Ammonia-Lyase, EC 4.2.1.13, 4.3.1.17, 4.3.1.19
   L-Serine → Pyruvate + NH3  (cytosol)
   Genes: cha:CHAB381_1373 or abu:Abu_2029

5. Serine--Pyruvate Aminotransferase, EC 2.6.1.51
   Pyruvate + L-Serine ⇌ L-Alanine + Hydroxypyruvate  (cytosol)
   Genes: paru:CYR75_05580

6. D-Glycerate Dehydrogenase, EC 1.1.1.26, 1.1.1.29, 1.1.1.81
   NAD + Glycerate ⇌ Hydroxypyruvate + NADH + H+  (cytosol)
   Genes: abu:Abu_0274

7. Serine--Glyoxylate Aminotransferase, EC 2.6.1.45
   Glyoxalate + L-Serine ⇌ Glycine + Hydroxypyruvate  (cytosol)
   Genes: paru:CYR75_05580

8. 5,10-Methylenetetrahydrofolate:glycine hydroxymethyltransferase, EC 2.1.2.1
   L-Serine + Tetrahydrofolate ⇌ Glycine + 5-10-Methylenetetrahydrofolate + H2O  (cytosol)
   Genes: abu:Abu_1460 or abu:Abu_0653

9. Glycine Transaminase, EC 2.6.1.4, 2.6.1.44
   L-Glutamate + Glyoxalate ⇌ 2-Oxoglutarate + Glycine  (cytosol)
   Genes: paru:CYR75_05580

10. Cdp-Diacylglycerol:L-Serine 3-Phosphatidyltransferase, EC 2.7.8.8
   CDP-diacylglycerol + L-Serine ⇌ CMP + ps_BS + H+  (cytosol)
   Genes: abu:Abu_1153

11. Tryptophan Synthase, EC 4.2.1.20
   L-Serine + Indoleglycerol phosphate ⇌ H2O + L-Tryptophan + Glyceraldehyde3-phosphate  (cytosol)
   Genes: abu:Abu_1773 or abu:Abu_0700 or abu:Abu_1295

12. Aspartate Kinase, EC 2.7.2.4
   ATP + L-Aspartate ⇌ 4-Phospho-L-aspartate + ADP  (cytosol)
   Genes: abu:Abu_1199

13. Aspartate-Semialdehyde Dehydrogenase, EC 1.2.1.11
   NADPH + H+ + 4-Phospho-L-aspartate ⇌ L-Aspartate4-semialdehyde + NADP + Phosphate  (cytosol)
   Genes: abu:Abu_1788

14. Homoserine Dehydrogenase, EC 1.1.1.3
   NAD + L-Homoserine ⇌ NADH + H+ + L-Aspartate4-semialdehyde  (cytosol)
   Genes: abu:Abu_0158

15. Homoserine Dehydrogenase, EC 1.1.1.3
   NADP + L-Homoserine ⇌ NADPH + H+ + L-Aspartate4-semialdehyde  (cytosol)
   Genes: abu:Abu_0158

16. Aminoacetone:Oxygen Oxidoreductase(Deaminating), EC 1.4.3.21, 1.4.3.4
   Aminoacetone + H2O + O2 → NH3 + H2O2 + 2-Oxopropanal  (cytosol)
   Genes: cthe:Chro_2389

17. dihydrolipoylprotein:NAD+ oxidoreductase, EC 1.8.1.4
   Dihydrolipolprotein + NAD ⇌ Lipoylprotein + NADH + H+  (cytosol)
   Genes: abu:Abu_1474

18. Creatine amidinohydrolase, EC 3.5.3.3
   Creatine + H2O → Urea + Sarcosine  (cytosol)
   Genes: mamo:A6B35_32655

19. Phosphoglycerate Dehydrogenase, EC 1.1.1.95
   NAD + 3-Phosphoglycerate ⇌ 3-Phosphonooxypyruvate + NADH + H+  (cytosol)
   Genes: abu:Abu_2048

20. ATP:L-homoserine O-phosphotransferase, EC 2.7.1.39
   ATP + L-Homoserine → ADP + H+ + O-Phospho-L-homoserine  (cytosol)
   Genes: abu:Abu_2041

21. O-Phospho-L-homoserine phospho-lyase (adding water), EC 4.2.3.1, 4.2.99.2
   O-Phospho-L-homoserine + H2O → Phosphate + L-Threonine  (cytosol)
   Genes: chyo:CHH_0674 or abu:Abu_2067

22. L-serine dehydratase, EC 4.3.1.19
   L-Threonine → 2-Oxobutyrate + NH3  (cytosol)
   Genes: cha:CHAB381_1373 or abu:Abu_2029

Genes: cha:CHAB381_1373, abu:Abu_2029, abu:Abu_1153, bfd:NCTC4823_03395, abu:Abu_1460, abu:Abu_0653, fbu:UJ101_01350, abu:Abu_0221, tsn:W908_05910, deq:XM25_03290, abu:Abu_1199, cthe:Chro_2389, abu:Abu_1474, abu:Abu_1773, abu:Abu_0700, abu:Abu_1295, abu:Abu_0274, abu:Abu_1788, chyo:CHH_0674, abu:Abu_2067, mamo:A6B35_32655, abu:Abu_2048, paru:CYR75_05580, abu:Abu_2041, abu:Abu_0158